196620.5 (emmamglass/PATHGENN): Chloroalkane and chloroalkene degradation
Organism: Staphylococcus aureus subsp. aureus MW2
4 reactions and 8 genes.
The model file names no subsystems; reactions are grouped by the subsystem or pathway that their identifiers have in BiGG, VMH, KEGG or MetaCyc, so a group may be only a fragment of its pathway.
The model names genes by KEGG entries, such as sah:SaurJH1_0643. These are probably homologs, not this organism's own genes.

- cis-3-Chloro-2-propene-1-ol + NAD <=> cis-3-Chloroallyl aldehyde + NADH + H+ in the cytosol. cis-3-Chloro-2-propene-1-ol:NAD+ oxidoreductase (EC 1.1.1.1), encoded by sah:SaurJH1_0643 or reh:H16_B1699 or bals:HWV54_06770 or sau:SA0143.
- H2O + cis-3-Chloroallyl aldehyde => cis-3-Chloroacrylic acid + 3 H+ in the cytosol. rxn06890 (EC 1.2.1.3), encoded by sam:MW1861 or sau:SA0162 or sam:MW2046.
- 2-Chloroethanal + H2O + NAD <=> Chloroacetic acid + NADH + 2 H+ in the cytosol. Chloroacetaldehyde:NAD+ oxidoreductase (EC 1.2.1.-, 1.2.1.3), encoded by sam:MW1861 or sau:SA0162 or sam:MW2046.
- Ethyne + H2O + ATP + H+ + Reducedferredoxin <=> Ethylene + ADP + Phosphate + Oxidizedferredoxin in the cytosol. Reduced Ferredoxin:Acetylene Oxidoreductase (Atp-Hydrolysing) (EC 1.18.6.1), encoded by mfs:MFS40622_1279.